Vitamin B6 metabolism in Erysipelotrichaceae nov ERR1022369
Subsystem of AGORA2 Erysipelotrichaceae nov ERR1022369, a genome-scale metabolic model of Erysipelotrichaceae nov ERR1022369, version 2.01. It holds 4 reactions and 3 genes.

- D-Erythrose 4-phosphate + H2O + NAD+ ⇌ 4-Phospho-D-erythronate + 2 H+ + NADH in the cytosol. Erythrose 4-phosphate dehydrogenase (EC 1.2.1.72), encoded by ERR1022369.contigs.RAST.CDS.1100.
- Glyceraldehyde 3-phosphate + L-glutamine + D-ribulose 5-phosphate(2-) → L-glutamate + 3 H2O + H+ + phosphate + Pyridoxal 5-phosphate in the cytosol. Pyridoxine biosynthesis glutamine amidotransferase (EC 2.4.2.-), no gene assigned.
- L-glutamate + 2-Oxo-3-hydroxy-4-phosphobutanoate ⇌ 2-Oxoglutarate + O-Phospho-4-hydroxy-L-threonine in the cytosol. O-Phospho-4-hydroxy-L-threonine:2-oxoglutarate aminotransferase (EC 2.6.1.52), encoded by ERR1022369.contigs.RAST.CDS.1646.
- H2O + O-Phospho-4-hydroxy-L-threonine → 4-Hydroxy-L-threonine + phosphate in the cytosol. 4-Hydroxy-L-threonine synthase (EC 4.2.3.1), encoded by ERR1022369.contigs.RAST.CDS.3159.

Genes: ERR1022369.contigs.RAST.CDS.3159, ERR1022369.contigs.RAST.CDS.1100, ERR1022369.contigs.RAST.CDS.1646